ubiquinol-7 biosynthesis (prokaryotic) in an organism or community that the file does not name
Subsystem of Generated from BioCyc Pathway/Genome Database (bernardnguyen/RetSynth), a genome-scale metabolic model of an organism or community that the file does not name. It holds 3 reactions and 1 gene.

- H+ + 3-heptaprenyl-4-hydroxybenzoate -> 2-heptaprenylphenol + CO2 in the CCO-CYTOSOL. RXN-9223 (EC 4.1.1.98), no gene assigned.
- 2-heptaprenylphenol + oxygen + NADPH + H+ -> 3-(all-trans-heptaprenyl)benzene-1,2-diol + H2O + NADP+ in the CCO-CYTOSOL. RXN-9224 (EC 1.14.13.-), no gene assigned.
- 3-(all-trans-heptaprenyl)benzene-1,2-diol + S-adenosyl-L-methionine -> H+ + 2-methoxy-6-(all-trans-heptaprenyl)phenol + S-adenosyl-L-homocysteine in the CCO-CYTOSOL. RXN-9225 (EC 2.1.1.222), encoded by HS05632.